One subsystem of universal_model_io (krotlkpt/D_glgC_FBA), a genome-scale metabolic model of an organism or community that the file does not name: 2866 reactions (part 9 of 16).
The model file names no subsystems; reactions are grouped by the subsystem or pathway that their identifiers have in BiGG, VMH, KEGG or MetaCyc, so a group may be only a fragment of its pathway.

reaction | equation | compartment | EC | gene rule | PMID
Aminophospholipid translocase (pe1829Z12Z1835Z9Z12Z), extracellular | ATP C10H12N5O13P3 [cytosol] + H2O [cytosol] + Phosphatidylethanolamine (18:2(9Z,12Z)/18:3(5Z,9Z,12Z)) [cytosol] → ADP C10H12N5O10P2 [cytosol] + H+ [cytosol] + Phosphatidylethanolamine (18:2(9Z,12Z)/18:3(5Z,9Z,12Z)) [extracellular space] + Phosphate [cytosol] | several | - | - | -
Aminophospholipid translocase (pgp18111Z160), extracellular | ATP C10H12N5O13P3 [cytosol] + H2O [cytosol] + Phosphatidylglycerophosphate (1-(11Z)-octadecenoyl,2-hexadecanoyl, 18:1(11Z)/16:0) [cytosol] → ADP C10H12N5O10P2 [cytosol] + H+ [cytosol] + Phosphatidylglycerophosphate (1-(11Z)-octadecenoyl,2-hexadecanoyl, 18:1(11Z)/16:0) [extracellular space] + Phosphate [cytosol] | several | - | - | -
Deoxyribose transport via ABC system | ATP C10H12N5O13P3 [cytosol] + Deoxyribose C5H10O4 [extracellular space] + H2O [cytosol] → ADP C10H12N5O10P2 [cytosol] + Deoxyribose C5H10O4 [cytosol] + H+ [cytosol] + Phosphate [cytosol] | several | - | - | -
3,4-Dihydroxy-L-phenylalanine transport | 3,4-Dihydroxy-L-phenylalanine [extracellular space] → 3,4-Dihydroxy-L-phenylalanine [cytosol] | several | - | - | -
5-Methyltetrahydrofolate transport via receptor binding and protolysis | 5-Methyltetrahydrofolate [extracellular space] → 5-Methyltetrahydrofolate [cytosol] | several | - | - | -
AMPt | AMP C10H12N5O7P [extracellular space] → AMP C10H12N5O7P [cytosol] | several | - | - | -
Homocysteine transport (extracellular) | L-Homocysteine [extracellular space] → L-Homocysteine [cytosol] | several | - | - | -
Malate exchange, diffusion | L-Malate [extracellular space] → L-Malate [cytosol] | several | - | - | -
Thiamine monophosphate transport (passive - red blood cell) | Thiamin monophosphate [extracellular space] → Thiamin monophosphate [cytosol] | several | - | - | -
Transport of 3-methyl-2-oxobutanoate | 3-Methyl-2-oxobutanoate [extracellular space] → 3-Methyl-2-oxobutanoate [cytosol] | several | - | - | -
Blood group intracellular transport | Type IIIAb [extracellular space] → Type IIIAb [cytosol] | several | - | - | -
Acn23acngalgbside transport | Sialyl (2,3) sialyl (2,6) galactosylgloboside [cytosol] → Sialyl (2,3) sialyl (2,6) galactosylgloboside [extracellular space] | several | - | - | -
Blood group intracellular transport | VI3NeuAc-nLc6Cer [extracellular space] → VI3NeuAc-nLc6Cer [cytosol] | several | - | - | -
Transport of 5-amino-1-(5-phospho-D-ribosyl)imidazole-4-carboxamide(2-) | 5-Amino-1-(5-Phospho-D-ribosyl)imidazole-4-carboxamide [extracellular space] → 5-Amino-1-(5-Phospho-D-ribosyl)imidazole-4-carboxamide [cytosol] | several | - | - | -
1-alkyl 2-acylglycerol 3-phosphocholine transport | 1-alkyl 2-lysoglycerol 3-phosphocholine [extracellular space] → 1-alkyl 2-lysoglycerol 3-phosphocholine [cytosol] | several | - | - | -
Transport of Alanylalanine by the apical PEPT1 amino acid transporters across the brush border cells of the enterocytes of the intestine and renal cells | D-Alanyl-D-alanine [extracellular space] + H+ [extracellular space] → D-Alanyl-D-alanine [cytosol] + H+ [cytosol] | several | - | - | -
Hydrolysis of Alanylalanine | D-Alanyl-D-alanine + H2O → 2 L-Alanine | cytosol | - | - | -
Transport of anthranilate | Anthranilate [extracellular space] → Anthranilate [cytosol] | several | - | - | -
L-ascorbate transport via proton symport (1:2 ascb/na ratio) | L-Ascorbate [extracellular space] + 2 Sodium [extracellular space] → L-Ascorbate [cytosol] + 2 Sodium [cytosol] | several | - | - | -
Biotin reversible transport via sodium symport | Biotin [extracellular space] + Sodium [extracellular space] → Biotin [cytosol] + Sodium [cytosol] | several | - | - | -
CHOLESTTDe vesicular transport | Chsterol c [cytosol] → Chsterol c [extracellular space] | several | - | - | -
Hydrolysis of cholesterol ester by cholesterol esterase | H2O + Cholesterol ester → Rtotal c + Chsterol c + H+ | extracellular space | 3.1.1.13 | - | -
RTOTAL transport | Rtotal c [extracellular space] → Rtotal c [cytosol] | several | - | - | -
Uptake of Rtotal by enterocytes | Rtotal c [extracellular space] + ATP C10H12N5O13P3 [cytosol] + CoA [cytosol] → Rtotalcoa c [cytosol] + AMP C10H12N5O7P [cytosol] + Diphosphate [cytosol] | several | - | - | -
Citrate transport via sodium symport (1:3) | Citrate [extracellular space] + 3 Sodium [extracellular space] → Citrate [cytosol] + 3 Sodium [cytosol] | several | - | - | -
Crmp hs transport | Ceramide 1-phosphate(2-) [cytosol] → Ceramide 1-phosphate(2-) [extracellular space] | several | - | - | -
Uptake of food iron by DMT1 transporter | Fe2+ [extracellular space] + H+ [extracellular space] → Fe2+ [cytosol] + H+ [cytosol] | several | - | - | -
Blood group intracellular transport | (Gal)2 (GalNAc)1 (Glc)1 (GlcNAc)1 (LFuc)2 (Cer)1 [extracellular space] → (Gal)2 (GalNAc)1 (Glc)1 (GlcNAc)1 (LFuc)2 (Cer)1 [cytosol] | several | - | - | -
Blood group intracellular transport | IV3-a-Neu5Ac,III4-a-Fuc-Lc4Cer [extracellular space] → IV3-a-Neu5Ac,III4-a-Fuc-Lc4Cer [cytosol] | several | - | - | -
Blood group intracellular transport | Ley glycolipid [extracellular space] → Ley glycolipid [cytosol] | several | - | - | -
Blood group intracellular transport | V3Fuc,III3Fuc-nLc6Cer [extracellular space] → V3Fuc,III3Fuc-nLc6Cer [cytosol] | several | - | - | -
Blood group intracellular transport | (Gal)4 (Glc)1 (GlcNAc)3 (LFuc)3 (Cer)1 [extracellular space] → (Gal)4 (Glc)1 (GlcNAc)3 (LFuc)3 (Cer)1 [cytosol] | several | - | - | -
Blood group intracellular transport | (Gal)3 (Glc)1 (GlcNAc)2 (LFuc)3 (Cer)1 [extracellular space] → (Gal)3 (Glc)1 (GlcNAc)2 (LFuc)3 (Cer)1 [cytosol] | several | - | - | -
Blood group intracellular transport | Leb glycolipid [extracellular space] → Leb glycolipid [cytosol] | several | - | - | -
Blood group intracellular transport | (Gal)3 (Glc)1 (GlcNAc)1 (LFuc)2 (Cer)1 [extracellular space] → (Gal)3 (Glc)1 (GlcNAc)1 (LFuc)2 (Cer)1 [cytosol] | several | - | - | -
Blood group intracellular transport | (Gal)3 (Glc)1 (GlcNAc)1 (LFuc)1 (Cer)1 [extracellular space] → (Gal)3 (Glc)1 (GlcNAc)1 (LFuc)1 (Cer)1 [cytosol] | several | - | - | -
Blood group intracellular transport | (Gal)4 (Glc)1 (GlcNAc)2 (LFuc)1 (Cer)1 [extracellular space] → (Gal)4 (Glc)1 (GlcNAc)2 (LFuc)1 (Cer)1 [cytosol] | several | - | - | -
Transport of D-Galactose from extracellular space to cytosol of mucosal cells in small intestine | ATP C10H12N5O13P3 [cytosol] + D-Galactose [extracellular space] + H2O [cytosol] + 2 Sodium [extracellular space] → ADP C10H12N5O10P2 [cytosol] + D-Galactose [cytosol] + H+ [cytosol] + 2 Sodium [cytosol] + Phosphate [cytosol] | several | - | - | -
Transport of Glycyl-glycine by the apical PEPT1 amino acid transporters across the brush border cells of the enterocytes of the intestine and renal cells | Glycylglycine C4H8N2O3 [extracellular space] → Glycylglycine C4H8N2O3 [cytosol] | several | - | - | -
Transport of Glycylleucine by the apical PEPT1 amino acid transporters across the brush border cells of the enterocytes of the intestine and renal cells | Glycylleucine [extracellular space] + H+ [extracellular space] → Glycylleucine [cytosol] + H+ [cytosol] | several | - | - | -
Hydrolysis of Glycylleucine in the small intestine for cellular uptake | Glycylleucine + H2O → Glycine + L-Leucine | cytosol | 3.4.11.2 | - | -
Transport of Glycylsarcosine by the apical PEPT1 amino acid transporters across the brush border cells of the enterocytes of the intestine, renal cells and brain. | Glycylsarcosine [extracellular space] + H+ [extracellular space] → Glycylsarcosine [cytosol] + H+ [cytosol] | several | - | - | -
Hydrolysis of glycylsarcosine for uptake | Glycylsarcosine + H2O → Glycine + Sarcosine C3H7NO2 | cytosol | - | - | -
Gp1calpha hs transport | GP1c alpha [cytosol] → GP1c alpha [extracellular space] | several | - | - | -
Gp1c hs transport | GP1c [cytosol] → GP1c [extracellular space] | several | - | - | -
Gq1b hs transport | GQ1b [cytosol] → GQ1b [extracellular space] | several | - | - | -
Gt1a hs transport | GT1a [cytosol] → GT1a [extracellular space] | several | - | - | -
L-iduronate transport, extracellular | L-Iduronate [extracellular space] → L-Iduronate [cytosol] | several | - | - | -
Lysophosphatidylcholine transport | Lysophosphatidylcholine [extracellular space] → Lysophosphatidylcholine [cytosol] | several | - | - | -
Transport of Nicotinate | H+ [extracellular space] + Nicotinate [extracellular space] → H+ [cytosol] + Nicotinate [cytosol] | several | - | - | -
Oagd3 hs transport | 9-O-Acetylated GD3 [cytosol] → 9-O-Acetylated GD3 [extracellular space] | several | - | - | -
Oagt3 hs transport | 9-O-Acetylated GT3 [cytosol] → 9-O-Acetylated GT3 [extracellular space] | several | - | - | -
Phosphatidylethanolamine flippase | ATP C10H12N5O13P3 [cytosol] + H2O [cytosol] + Phosphatidylethanolamine [extracellular space] → ADP C10H12N5O10P2 [cytosol] + H+ [cytosol] + Phosphatidylethanolamine [cytosol] + Phosphate [cytosol] | several | - | - | -
Phosphatidylglycerol transport | Phosphatidylglycerol(1-) [extracellular space] → Phosphatidylglycerol(1-) [cytosol] | several | - | - | -
Phosphopantetheine Adenylyltransferase, Extracellular | ATP C10H12N5O13P3 + H+ + Pantetheine 4'-phosphate → Dephospho-CoA + Diphosphate | extracellular space | 2.7.7.3 | - | -
Transport of ubiquinol into lymph | Ubiquinol-10 [cytosol] → Ubiquinol-10 [extracellular space] | several | - | - | -
Uptake of Rtotal2 by enterocytes | R total 2 position [extracellular space] + ATP C10H12N5O13P3 [cytosol] + CoA [cytosol] → Rtotal2coa c [cytosol] + AMP C10H12N5O7P [cytosol] + Diphosphate [cytosol] | several | - | - | -
Exit of sulfocysteine into extra-cellular space | S-Sulfo-L-cysteine [cytosol] → S-Sulfo-L-cysteine [extracellular space] | several | - | - | -
Cholesterol ester transporter | Cholesterol ester [extracellular space] → Cholesterol ester [cytosol] | several | - | - | -
Vesicular transport | ApoA1 [cytosol] → ApoA1 [extracellular space] | several | - | - | -
ATP-binding Cassette (ABC) TCDB:3.A.1.208.9 | ATP C10H12N5O13P3 [endoplasmic reticulum] + Bilirubin beta-diglucuronide [endoplasmic reticulum] + H2O [endoplasmic reticulum] → ADP C10H12N5O10P2 [endoplasmic reticulum] + Bilirubin beta-diglucuronide [extracellular space] + H+ [endoplasmic reticulum] + Phosphate [endoplasmic reticulum] | several | - | - | -
Postulated transport reaction | Orotate C5H3N2O4 [extracellular space] → Orotate C5H3N2O4 [cytosol] | several | - | - | -
Facilitated diffusion | FAD [extracellular space] → FAD [cytosol] | several | - | - | -
Diffusion | Pyridoxal 5'-phosphate [extracellular space] → Pyridoxal 5'-phosphate [cytosol] | several | - | - | -
Vesicular transport | ATP C10H12N5O13P3 [peroxisome] + H2O [peroxisome] + Taurocholic acid C26H45NO7S [peroxisome] → ADP C10H12N5O10P2 [peroxisome] + H+ [peroxisome] + Phosphate [peroxisome] + Taurocholic acid C26H45NO7S [extracellular space] | several | - | - | -
Transport reaction | Xanthurenic acid [cytosol] → Xanthurenic acid [extracellular space] | several | - | - | -
Glycoside-Pentoside-Hexuronide (GPH):Cation Symporter TCDB:2.A.28.1.1 | Glycolithocholate [extracellular space] + 2 Sodium [extracellular space] → Glycolithocholate [cytosol] + 2 Sodium [cytosol] | several | - | - | -
Utilized transport | Bilirubin cytosol [extracellular space] → Bilirubin cytosol [cytosol] | several | - | - | -
ATP-binding Cassette (ABC) TCDB:3.A.1.211.1 | ATP C10H12N5O13P3 [cytosol] + Decanoate (n-C10:0) [cytosol] + H2O [cytosol] → ADP C10H12N5O10P2 [cytosol] + Decanoate (n-C10:0) [extracellular space] + H+ [cytosol] + Phosphate [cytosol] | several | - | - | -
Organic anion transporter 5 Utilized transport | Prostaglandin A1(1-) [extracellular space] → Prostaglandin A1(1-) [cytosol] | several | - | - | -
Organic anion transporter 5 Utilized transport | Prostaglandin C1(1-) [extracellular space] → Prostaglandin C1(1-) [cytosol] | several | - | - | -
Organic anion transporter 5 Utilized transport | Prostaglandin-c2 [extracellular space] → Prostaglandin-c2 [cytosol] | several | - | - | -
Organic anion transporter 5 Utilized transport | Prostaglandin D2 [extracellular space] → Prostaglandin D2 [cytosol] | several | - | - | -
Organic anion transporter 5 Utilized transport | Prostaglandin-f2beta [extracellular space] → Prostaglandin-f2beta [cytosol] | several | - | - | -
Organic anion transporter 5 Utilized transport | Prostaglandin H2 [extracellular space] → Prostaglandin H2 [cytosol] | several | - | - | -
Organic anion transporter 5 Utilized transport | Prostaglandin I2 [extracellular space] → Prostaglandin I2 [cytosol] | several | - | - | -
Concentrative Nucleoside Transporter (CNT) TCDB:2.A.41.2.3 | Deoxyuridine [extracellular space] + Sodium [extracellular space] → Deoxyuridine [cytosol] + Sodium [cytosol] | several | - | - | -
Concentrative Nucleoside Transporter (CNT) TCDB:2.A.41.2.4 | Deoxyinosine [extracellular space] + Sodium [extracellular space] → Deoxyinosine [cytosol] + Sodium [cytosol] | several | - | - | -
5-Formyltetrahydrofolate Transport via Anion Exchange | 5-Formyltetrahydrofolate [extracellular space] + H2O [cytosol] → 5-Formyltetrahydrofolate [cytosol] + H2O [extracellular space] | several | - | - | -
5-Hydroxy-L-Tryptophan Secretion via Secretory Vesicle (ATP Driven) | 5-Hydroxy-L-tryptophan [cytosol] + ATP C10H12N5O13P3 [cytosol] + H2O [cytosol] → 5-Hydroxy-L-tryptophan [extracellular space] + ADP C10H12N5O10P2 [cytosol] + H+ [cytosol] + Phosphate [cytosol] | several | - | - | -
Biotin Transport via Sodium Symport | ATP C10H12N5O13P3 [cytosol] + Biotin [extracellular space] + H2O [cytosol] + Sodium [extracellular space] → ADP C10H12N5O10P2 [cytosol] + Biotin [cytosol] + H+ [cytosol] + Sodium [cytosol] + Phosphate [cytosol] | several | - | - | -
Transport of Lipoate  via Sodium Symport | ATP C10H12N5O13P3 [cytosol] + H2O [cytosol] + Lipoate [extracellular space] + Sodium [extracellular space] → ADP C10H12N5O10P2 [cytosol] + H+ [cytosol] + Lipoate [cytosol] + Sodium [cytosol] + Phosphate [cytosol] | several | - | - | -
Thiamine Monophosphate Transport in via Anion Antiport | H2O [cytosol] + Thiamin monophosphate [extracellular space] → H2O [extracellular space] + Thiamin monophosphate [cytosol] | several | - | - | -
Zinc (Zn2+)-Iron (Fe2+) Permease (Zip), Tcdb:2.A.55.2.3 | H+ [extracellular space] + Zinc [extracellular space] → H+ [cytosol] + Zinc [cytosol] | several | - | - | -
Transport of Phosphatidylcholine | Phosphatidylcholine (homo sapiens) [cytosol] → Phosphatidylcholine (homo sapiens) [extracellular space] | several | - | - | -
Hydrolysis of Cholesterol Ester by Cholesterol Esterase | H2O + Cholesterol ester (from FULLR2) → Rtotal c + Chsterol c + H+ | extracellular space | - | - | -
Transport of 3-Ureidopropionate | N-Carbamoyl-beta-alanine [extracellular space] + H+ [extracellular space] → N-Carbamoyl-beta-alanine [cytosol] + H+ [cytosol] | several | - | - | -
Transport of Kynurenic Acid | 4-Hydroxy-2-quinolinecarboxylic acid [extracellular space] → 4-Hydroxy-2-quinolinecarboxylic acid [cytosol] | several | - | - | -
Transport of 3-Hydroxyanthranilate | 3 Hydroxyanthranilate C7H7NO3 [extracellular space] → 3 Hydroxyanthranilate C7H7NO3 [cytosol] | several | - | - | -
Transport of 2-Phospho-D-Glycerate | D-Glycerate 2-phosphate [extracellular space] → D-Glycerate 2-phosphate [cytosol] | several | - | - | -
Transport of Carnosine | L-Carnosine [extracellular space] → L-Carnosine [cytosol] | several | - | - | -
Transport of Choline Phosphate | Choline phosphate C5H13NO4P [extracellular space] → Choline phosphate C5H13NO4P [cytosol] | several | - | - | -
Transport of dCMP | DCMP C9H12N3O7P [extracellular space] → DCMP C9H12N3O7P [cytosol] | several | - | - | -
Transport of Dihydroxyacetone Phosphate | Dihydroxyacetone phosphate [extracellular space] → Dihydroxyacetone phosphate [cytosol] | several | - | - | -
Transport of D-Glucuronate | D-Glucuronate [extracellular space] → D-Glucuronate [cytosol] | several | - | - | -
Transport of XMP | Xanthosine 5'-phosphate [extracellular space] → Xanthosine 5'-phosphate [cytosol] | several | - | - | -
Transport of Xanthosine | Xanthosine [extracellular space] → Xanthosine [cytosol] | several | - | - | -
Transport of 3-Phospho-D-Glycerate | 3-Phospho-D-glycerate [extracellular space] → 3-Phospho-D-glycerate [cytosol] | several | - | - | -
Transport of UDP-Glucuronate | UDP-D-glucuronate [extracellular space] → UDP-D-glucuronate [cytosol] | several | - | - | -
Transport of IMP | IMP C10H11N4O8P [extracellular space] → IMP C10H11N4O8P [cytosol] | several | - | - | -
Transport of Glycerophosphoric Acid | Glycerol 3-phosphate [extracellular space] → Glycerol 3-phosphate [cytosol] | several | - | - | -
Leukotriene Transport by ABCa8 | ATP C10H12N5O13P3 [cytosol] + H2O [cytosol] + Leukotriene C4 ER [extracellular space] → ADP C10H12N5O10P2 [cytosol] + H+ [cytosol] + Leukotriene C4 ER [cytosol] + Phosphate [cytosol] | several | - | - | -
Nicotinate Transport by Smct1 | Sodium [extracellular space] + Nicotinate [extracellular space] → Sodium [cytosol] + Nicotinate [cytosol] | several | - | - | -
Transport of L-Arginosuccinic Acid | N(omega)-(L-Arginino)succinate [cytosol] → N(omega)-(L-Arginino)succinate [extracellular space] | several | - | - | -
Transport of O-Propanoylcarnitine | Sodium [cytosol] + Propionyl-carnitine [cytosol] → Sodium [extracellular space] + Propionyl-carnitine [extracellular space] | several | - | - | -
Transport of Elaidic Carnitine, Sodium Symport | Elaidic carnitine [cytosol] + Sodium [cytosol] → Elaidic carnitine [extracellular space] + Sodium [extracellular space] | several | - | - | -
Transport of Linoleyl Carnitine, Sodium Symport | Linoleyl carnitine [cytosol] + Sodium [cytosol] → Linoleyl carnitine [extracellular space] + Sodium [extracellular space] | several | - | - | -
Transport of Phenyl Lactate | H+ [cytosol] + Phenyllactate [cytosol] → H+ [extracellular space] + Phenyllactate [extracellular space] | several | - | - | -
Transport of 21-Hydroxypregnenolone, Active Transport | 21-Hydroxypregnenolone [cytosol] + ATP C10H12N5O13P3 [cytosol] + H2O [cytosol] → 21-Hydroxypregnenolone [extracellular space] + ADP C10H12N5O10P2 [cytosol] + H+ [cytosol] + Phosphate [cytosol] | several | - | - | -
Transport of 21-Hydroxypregnenolone, Diffusion | 21-Hydroxypregnenolone [cytosol] → 21-Hydroxypregnenolone [extracellular space] | several | - | - | -
Transport of 3- (4-Hydroxyphenyl)Lactate | 3 4 Hydroxyphenyl lactate C9H9O4 [cytosol] + H+ [cytosol] → 3 4 Hydroxyphenyl lactate C9H9O4 [extracellular space] + H+ [extracellular space] | several | - | - | -
Diffusion of 4-Acetamidobutanoate | 4 Acetamidobutanoate C6H10NO3 [extracellular space] → 4 Acetamidobutanoate C6H10NO3 [cytosol] | several | - | - | -
Transport of 4- (Trimethylammonio)Butanoate, Sodium Symport | 4-Trimethylammoniobutanoate [cytosol] + Sodium [cytosol] → 4-Trimethylammoniobutanoate [extracellular space] + Sodium [extracellular space] | several | - | - | -
Transport of 4- (Trimethylammonio)Butanoate, Proton Symport | 4-Trimethylammoniobutanoate [cytosol] + H+ [cytosol] → 4-Trimethylammoniobutanoate [extracellular space] + H+ [extracellular space] | several | - | - | -
Transport of 5, 6-Dihydrothymine, Sodium Symport | 5,6-Dihydrothymine [cytosol] + Sodium [cytosol] → 5,6-Dihydrothymine [extracellular space] + Sodium [extracellular space] | several | - | - | -
Transport of 5, 6-Dihydrothymine, Diffusion | 5,6-Dihydrothymine [cytosol] → 5,6-Dihydrothymine [extracellular space] | several | - | - | -
Transport of 5(S)-HPETE, Active Transport | 5-Hydroperoxy-6-trans-8,11,14-cis-eicosatetraenoate [cytosol] + ATP C10H12N5O13P3 [cytosol] + H2O [cytosol] → 5-Hydroperoxy-6-trans-8,11,14-cis-eicosatetraenoate [extracellular space] + ADP C10H12N5O10P2 [cytosol] + H+ [cytosol] + Phosphate [cytosol] | several | - | - | -
Extracellular Transport of Acetyl-Threonine | Acetyl-Threonine [cytosol] → Acetyl-Threonine [extracellular space] | several | - | - | -
Transport of Adipic Acid, Diffusion | Adipic acid; hexane-1,6-dioic acid [cytosol] → Adipic acid; hexane-1,6-dioic acid [extracellular space] | several | - | - | -
Secretion of 2-Hydroxyadipic Acid | 2-Hydroxyadipic Acid [cytosol] → 2-Hydroxyadipic Acid [extracellular space] | several | - | - | -
Secretion of 19-Hydroxyandrost-4-Ene-3, 17-Dione | 19-Hydroxyandrost-4-Ene-3,17-Dione [cytosol] → 19-Hydroxyandrost-4-Ene-3,17-Dione [extracellular space] | several | - | - | -
Transport of Biliverdin | Biliverdin cytosol [cytosol] + Sodium [cytosol] → Biliverdin cytosol [extracellular space] + Sodium [extracellular space] | several | - | - | -
Transport of N-Acetylmethionine, Extracellular | N-Acetylmethionine [cytosol] + Sodium [cytosol] → N-Acetylmethionine [extracellular space] + Sodium [extracellular space] | several | - | - | -
Transport of 5(S)-HETE, Active Transport | 5(S)-HETE [cytosol] + ATP C10H12N5O13P3 [cytosol] + H2O [cytosol] → 5(S)-HETE [extracellular space] + ADP C10H12N5O10P2 [cytosol] + H+ [cytosol] + Phosphate [cytosol] | several | - | - | -
Transport of Taurodeoxycholate | ATP C10H12N5O13P3 [cytosol] + H2O [cytosol] + Taurodeoxycholate [cytosol] → ADP C10H12N5O10P2 [cytosol] + H+ [cytosol] + Phosphate [cytosol] + Taurodeoxycholate [extracellular space] | several | - | - | -
Transport of Prostaglandin J2, Diffusion | Prostaglandin J2 [cytosol] → Prostaglandin J2 [extracellular space] | several | - | - | -
Transport of 5, 6-EET, Active Transport | 5,6-EET [cytosol] + ATP C10H12N5O13P3 [cytosol] + H2O [cytosol] → 5,6-EET [extracellular space] + ADP C10H12N5O10P2 [cytosol] + H+ [cytosol] + Phosphate [cytosol] | several | - | - | -
Transport of 5, 6-EET, Diffusion | 5,6-EET [cytosol] → 5,6-EET [extracellular space] | several | - | - | -
Transport of 8, 9-EET, Active Transport | 8,9-EET [cytosol] + ATP C10H12N5O13P3 [cytosol] + H2O [cytosol] → 8,9-EET [extracellular space] + ADP C10H12N5O10P2 [cytosol] + H+ [cytosol] + Phosphate [cytosol] | several | - | - | -
Transport of 9 (10)-Epome, Active Transport | 9(10)-EpOME [cytosol] + ATP C10H12N5O13P3 [cytosol] + H2O [cytosol] → 9(10)-EpOME [extracellular space] + ADP C10H12N5O10P2 [cytosol] + H+ [cytosol] + Phosphate [cytosol] | several | - | - | -
Transport of 12 (13)-Epome, Diffusion | 12(13)-EpOME [cytosol] → 12(13)-EpOME [extracellular space] | several | - | - | -
Transport of 5Beta-Cholestane-3Alpha, 7Alpha, 12Alpha, 24S, 25-Pentol, Active Transport | 5beta-cholestane-3alpha,7alpha,12alpha,24S,25-pentol [cytosol] + ATP C10H12N5O13P3 [cytosol] + H2O [cytosol] → 5beta-cholestane-3alpha,7alpha,12alpha,24S,25-pentol [extracellular space] + ADP C10H12N5O10P2 [cytosol] + H+ [cytosol] + Phosphate [cytosol] | several | - | - | -
Active Transport of 8-Dehydrocholesterol | 8-dehydrocholesterol; 3beta-Cholesta-5,8-dien-3-ol [cytosol] + ATP C10H12N5O13P3 [cytosol] + H2O [cytosol] → 8-dehydrocholesterol; 3beta-Cholesta-5,8-dien-3-ol [extracellular space] + ADP C10H12N5O10P2 [cytosol] + H+ [cytosol] + Phosphate [cytosol] | several | - | - | -
Transport for Beta-Hydroxy-Beta-Methylbutyrate | Beta-hydroxy-beta-methylbutyrate [cytosol] → Beta-hydroxy-beta-methylbutyrate [extracellular space] | several | - | - | -
Transport of 6-Trans-Leukotriene B4, Active Transport | 6-trans-leukotriene B4 [cytosol] + ATP C10H12N5O13P3 [cytosol] + H2O [cytosol] → 6-trans-leukotriene B4 [extracellular space] + ADP C10H12N5O10P2 [cytosol] + H+ [cytosol] + Phosphate [cytosol] | several | - | - | -
Transport of Cis, Cis-11, 14-Eicosadienoyl Coenzyme A, Active Transport | ATP C10H12N5O13P3 [cytosol] + Cis,Cis-11,14-Eicosadienoic Acid [cytosol] + H2O [cytosol] → ADP C10H12N5O10P2 [cytosol] + Cis,Cis-11,14-Eicosadienoic Acid [extracellular space] + H+ [cytosol] + Phosphate [cytosol] | several | - | - | -
Transport of Cis, Cis-11, 14-Eicosadienoyl Coenzyme A, Diffusion | Cis,Cis-11,14-Eicosadienoic Acid [cytosol] → Cis,Cis-11,14-Eicosadienoic Acid [extracellular space] | several | - | - | -
Transport of Androsterone Sulfate | Androsterone Sulfate [cytosol] → Androsterone Sulfate [extracellular space] | several | - | - | -
Transport of 5, 12, 20-Trihete, Active Transport | 5,12,20-TriHETE [cytosol] + ATP C10H12N5O13P3 [cytosol] + H2O [cytosol] → 5,12,20-TriHETE [extracellular space] + ADP C10H12N5O10P2 [cytosol] + H+ [cytosol] + Phosphate [cytosol] | several | - | - | -
Extracellular Transport of Cortisone | Cortsn r [cytosol] → Cortsn r [extracellular space] | several | - | - | -
Transport of Dodecanedioic Acid by Diffusion | Dodecanedioic Acid [cytosol] → Dodecanedioic Acid [extracellular space] | several | - | - | -
Transport of D-Glycerate, Diffusion | (R)-Glycerate [cytosol] → (R)-Glycerate [extracellular space] | several | - | - | -
Transport of Methylmalonate, Antiport with Thio-Sulphate | Methylmalonate [cytosol] + Thiosulfate [extracellular space] → Methylmalonate [extracellular space] + Thiosulfate [cytosol] | several | - | - | -
Transport of Hexadecanediocacid by Diffusion | Hexadecanediocacid [cytosol] → Hexadecanediocacid [extracellular space] | several | - | - | -
Transport of Homogentisate | Homogentisate C8H7O4 [cytosol] → Homogentisate C8H7O4 [extracellular space] | several | - | - | -
Transport of W-Carboxy Leukotriene B4, Active Transport | ATP C10H12N5O13P3 [cytosol] + H2O [cytosol] + W-carboxy leukotriene B4 [cytosol] → ADP C10H12N5O10P2 [cytosol] + H+ [cytosol] + W-carboxy leukotriene B4 [extracellular space] + Phosphate [cytosol] | several | - | - | -
Transport of W-Hydroxyl Leukotriene B4, Intracellular Transport | ATP C10H12N5O13P3 [endoplasmic reticulum] + H2O [endoplasmic reticulum] + W-hydroxyl leukotriene B4 [endoplasmic reticulum] → ADP C10H12N5O10P2 [endoplasmic reticulum] + H+ [endoplasmic reticulum] + W-hydroxyl leukotriene B4 [cytosol] + Phosphate [endoplasmic reticulum] | several | - | - | -
Transport of W-Hydroxyl Leukotriene B4, Active Transport | ATP C10H12N5O13P3 [cytosol] + H2O [cytosol] + W-hydroxyl leukotriene B4 [cytosol] → ADP C10H12N5O10P2 [cytosol] + H+ [cytosol] + W-hydroxyl leukotriene B4 [extracellular space] + Phosphate [cytosol] | several | - | - | -
Transport of L-Pipecolic Acid by Sodium Symport, Extracellular | L-pipecolic acid; piperidine-2-carboxylic acid [cytosol] + Sodium [cytosol] → L-pipecolic acid; piperidine-2-carboxylic acid [extracellular space] + Sodium [extracellular space] | several | - | - | -
Transport of Oxaloacetate, Proton Symport | H+ [cytosol] + Oxaloacetate [cytosol] → H+ [extracellular space] + Oxaloacetate [extracellular space] | several | - | - | -
Transport of Phenylacetate by Diffusion | Phenylacetic acid [cytosol] → Phenylacetic acid [extracellular space] | several | - | - | -
Transport of Cis-5, 8-Tetradecadienoic Acid, Diffusion | Cia-5,8, Tetradecadienoic Acid [cytosol] → Cia-5,8, Tetradecadienoic Acid [extracellular space] | several | - | - | -
Transport of L-Threonate by Active Transport | ATP C10H12N5O13P3 [cytosol] + H2O [cytosol] + L-Threonate [cytosol] → ADP C10H12N5O10P2 [cytosol] + H+ [cytosol] + Phosphate [cytosol] + L-Threonate [extracellular space] | several | - | - | -
Transport of N6, N6, N6-Trimethyl-L-Lysine, Diffusion | N6,N6,N6-Trimethyl-L-lysine [cytosol] → N6,N6,N6-Trimethyl-L-lysine [extracellular space] | several | - | - | -
Active Transport of Tetradecenoate (N-C14:1) | ATP C10H12N5O13P3 [cytosol] + H2O [cytosol] + Tetradecenoate (n-C14:1) [cytosol] → ADP C10H12N5O10P2 [cytosol] + H+ [cytosol] + Phosphate [cytosol] + Tetradecenoate (n-C14:1) [extracellular space] | several | - | - | -
Transport of Phenylacetylglycine, Extracellular | Phenylacetylglycine [cytosol] → Phenylacetylglycine [extracellular space] | several | - | - | -
Transport of Tetradecenoate (N-C14:1), Diffusion | Tetradecenoate (n-C14:1) [cytosol] → Tetradecenoate (n-C14:1) [extracellular space] | several | - | - | -
P-Cresol Uptake into the Liver | P-Cresol [extracellular space] → P-Cresol [cytosol] | several | - | - | -
Transport of 5,6,7,8-Tetrahydrobiopterin | Tetrahydrobiopterin [cytosol] → Tetrahydrobiopterin [extracellular space] | several | - | - | -
Transport of AlaLysThr, Extracellular | Alanyl-Lysine-Threonine [extracellular space] + H+ [extracellular space] → Alanyl-Lysine-Threonine [cytosol] + H+ [cytosol] | several | - | - | -
Transport of ArgAlaPhe, Extracellular | Arginyl-Alanine-Phenylalanine [extracellular space] + H+ [extracellular space] → Arginyl-Alanine-Phenylalanine [cytosol] + H+ [cytosol] | several | - | - | -
Transport of ArgArgMet, Extracellular | Arginyl-Arginyl-Metheonine [extracellular space] + H+ [extracellular space] → Arginyl-Arginyl-Metheonine [cytosol] + H+ [cytosol] | several | - | - | -
Transport of ArgCysGly, Extracellular | Arginyl-Cystinyl-Glycine [extracellular space] + H+ [extracellular space] → Arginyl-Cystinyl-Glycine [cytosol] + H+ [cytosol] | several | - | - | -
Transport of ArgGluGlu, Extracellular | Arginyl-Glutamyl-Glutamate [extracellular space] + H+ [extracellular space] → Arginyl-Glutamyl-Glutamate [cytosol] + H+ [cytosol] | several | - | - | -
Transport of ArgGlyGly, Extracellular | Arginyl-Glycyl-Glycine [extracellular space] + H+ [extracellular space] → Arginyl-Glycyl-Glycine [cytosol] + H+ [cytosol] | several | - | - | -
Transport of ArgHisThr, Extracellular | Arginyl-Histidyl-Threonine [extracellular space] + H+ [extracellular space] → Arginyl-Histidyl-Threonine [cytosol] + H+ [cytosol] | several | - | - | -
Transport of ArgLeuPhe, Extracellular | Arginyl-Leucyl-Phenylalanine [extracellular space] + H+ [extracellular space] → Arginyl-Leucyl-Phenylalanine [cytosol] + H+ [cytosol] | several | - | - | -
Transport of ArgLysAsp, Extracellular | Arginyl-Lysyl-Aspartate [extracellular space] + H+ [extracellular space] → Arginyl-Lysyl-Aspartate [cytosol] + H+ [cytosol] | several | - | - | -
Transport of ArgProMet, Extracellular | Arginyl-Prolyl-Methionine [extracellular space] + H+ [extracellular space] → Arginyl-Prolyl-Methionine [cytosol] + H+ [cytosol] | several | - | - | -
Transport of ArgSerSer, Extracellular | Arginyl-Seryl-Serine [extracellular space] + H+ [extracellular space] → Arginyl-Seryl-Serine [cytosol] + H+ [cytosol] | several | - | - | -
Transport of ArgValCys, Extracellular | Arginyl-Valyl-Cysteine [extracellular space] + H+ [extracellular space] → Arginyl-Valyl-Cysteine [cytosol] + H+ [cytosol] | several | - | - | -
Transport of AsnAsnArg, Extracellular | Asparaginyl-Asparaginyl-Arginine [extracellular space] + H+ [extracellular space] → Asparaginyl-Asparaginyl-Arginine [cytosol] + H+ [cytosol] | several | - | - | -
Transport of AsnMetPro, Extracellular | Asparaginyl-Methionyl-Proline [extracellular space] + H+ [extracellular space] → Asparaginyl-Methionyl-Proline [cytosol] + H+ [cytosol] | several | - | - | -
Transport of AsnPheAsp, Extracellular | Asparaginyl-Phenylalanyl-Aspartate [extracellular space] + H+ [extracellular space] → Asparaginyl-Phenylalanyl-Aspartate [cytosol] + H+ [cytosol] | several | - | - | -
Transport of AsntyrGly, Extracellular | Asparaginyl-Tyrosyl-Glycine [extracellular space] + H+ [extracellular space] → Asparaginyl-Tyrosyl-Glycine [cytosol] + H+ [cytosol] | several | - | - | -
Transport of AsntyrThr, Extracellular | Asparaginyl-Tyrosyl-Threonine [extracellular space] + H+ [extracellular space] → Asparaginyl-Tyrosyl-Threonine [cytosol] + H+ [cytosol] | several | - | - | -
Transport of AspAlaArg, Extracellular | Asparaginyl-Alanyl-Arginine [extracellular space] + H+ [extracellular space] → Asparaginyl-Alanyl-Arginine [cytosol] + H+ [cytosol] | several | - | - | -
Transport of AspAsnGlu, Extracellular | Aspartyl-Asparaginyl-Glutamate [extracellular space] + H+ [extracellular space] → Aspartyl-Asparaginyl-Glutamate [cytosol] + H+ [cytosol] | several | - | - | -
Transport of AspGlu, Extracellular | Aspartyl-Glutamate [extracellular space] + H+ [extracellular space] → Aspartyl-Glutamate [cytosol] + H+ [cytosol] | several | - | - | -
Transport of AspGluPro, Extracellular | Aspartyl-Glutamyl-Proline [extracellular space] + H+ [extracellular space] → Aspartyl-Glutamyl-Proline [cytosol] + H+ [cytosol] | several | - | - | -
Transport of AspGluTrp, Extracellular | Aspartyl-Glutamyl-Tryptophan [extracellular space] + H+ [extracellular space] → Aspartyl-Glutamyl-Tryptophan [cytosol] + H+ [cytosol] | several | - | - | -
Transport of AspHisPro, Extracellular | Aspartyl-Histidyl-Proline [extracellular space] + H+ [extracellular space] → Aspartyl-Histidyl-Proline [cytosol] + H+ [cytosol] | several | - | - | -
Transport of AspLysGlu, Extracellular | Aspartyl-Lysyl-Glutamate [extracellular space] + H+ [extracellular space] → Aspartyl-Lysyl-Glutamate [cytosol] + H+ [cytosol] | several | - | - | -
Transport of AspLysHis, Extracellular | Aspartyl-Lysyl-Histidine [extracellular space] + H+ [extracellular space] → Aspartyl-Lysyl-Histidine [cytosol] + H+ [cytosol] | several | - | - | -
Transport of AspMetAsp, Extracellular | Aspartyl-Methionyl-Aspartate [extracellular space] + H+ [extracellular space] → Aspartyl-Methionyl-Aspartate [cytosol] + H+ [cytosol] | several | - | - | -
Transport of AspProLys, Extracellular | Aspartyl-Prolyl-Lysine [extracellular space] + H+ [extracellular space] → Aspartyl-Prolyl-Lysine [cytosol] + H+ [cytosol] | several | - | - | -
Transport of CysAsnMet, Extracellular | Cystyl-Asparaginyl-Methionine [extracellular space] + H+ [extracellular space] → Cystyl-Asparaginyl-Methionine [cytosol] + H+ [cytosol] | several | - | - | -
Transport of CysGlnMet, Extracellular | Cystyl-Glutaminyl-Methionine [extracellular space] + H+ [extracellular space] → Cystyl-Glutaminyl-Methionine [cytosol] + H+ [cytosol] | several | - | - | -
Transport of CysLeuThr, Extracellular | Cystyl-Leucyl-Threonine [extracellular space] + H+ [extracellular space] → Cystyl-Leucyl-Threonine [cytosol] + H+ [cytosol] | several | - | - | -
Transport of CysSerMet, Extracellular | Cystyl-Seryl-Methionine [extracellular space] + H+ [extracellular space] → Cystyl-Seryl-Methionine [cytosol] + H+ [cytosol] | several | - | - | -
Transport of CystyrAsn, Extracellular | Cystyl-Tyrosyl-Asparagine [extracellular space] + H+ [extracellular space] → Cystyl-Tyrosyl-Asparagine [cytosol] + H+ [cytosol] | several | - | - | -
Transport of GlnAsnGln, Extracellular | Glutaminyl-Asparaginyl-Glutamine [extracellular space] + H+ [extracellular space] → Glutaminyl-Asparaginyl-Glutamine [cytosol] + H+ [cytosol] | several | - | - | -
Transport of GlnHisHis, Extracellular | Glutaminyl-Histidyl-Histidine [extracellular space] + H+ [extracellular space] → Glutaminyl-Histidyl-Histidine [cytosol] + H+ [cytosol] | several | - | - | -
Transport of GlnLysLys, Extracellular | Glutaminyl-Lysyl-Lysine [extracellular space] + H+ [extracellular space] → Glutaminyl-Lysyl-Lysine [cytosol] + H+ [cytosol] | several | - | - | -
Transport of GlnLysTrp, Extracellular | Glutaminyl-Lysyl-Tryptophan [extracellular space] + H+ [extracellular space] → Glutaminyl-Lysyl-Tryptophan [cytosol] + H+ [cytosol] | several | - | - | -
Transport of GlnProGlu, Extracellular | Glutaminyl-Prolyl-Glutamate [extracellular space] + H+ [extracellular space] → Glutaminyl-Prolyl-Glutamate [cytosol] + H+ [cytosol] | several | - | - | -
Transport of GlntyrLeu, Extracellular | Glutaminyl-Tyrosyl-Leucine [extracellular space] + H+ [extracellular space] → Glutaminyl-Tyrosyl-Leucine [cytosol] + H+ [cytosol] | several | - | - | -
Transport of GluArgLeu, Extracellular | Glutaminyl-Arginyl-Leucine [extracellular space] + H+ [extracellular space] → Glutaminyl-Arginyl-Leucine [cytosol] + H+ [cytosol] | several | - | - | -
Transport of GluAsnLeu, Extracellular | Glutaminyl-Asparaginyl-Leucine [extracellular space] + H+ [extracellular space] → Glutaminyl-Asparaginyl-Leucine [cytosol] + H+ [cytosol] | several | - | - | -
Transport of GluLeu, Extracellular | Glutamyl-Leucine [extracellular space] + H+ [extracellular space] → Glutamyl-Leucine [cytosol] + H+ [cytosol] | several | - | - | -
Transport of GluThrLys, Extracellular | Glutamyl-Threonyl-Lysine [extracellular space] + H+ [extracellular space] → Glutamyl-Threonyl-Lysine [cytosol] + H+ [cytosol] | several | - | - | -
Transport of GluTrpAla, Extracellular | Glutamyl-Tryptophanyl-Alanine [extracellular space] + H+ [extracellular space] → Glutamyl-Tryptophanyl-Alanine [cytosol] + H+ [cytosol] | several | - | - | -
Transport of GlyHisAsn, Extracellular | Glycyl-Histidyl-Asparagine [extracellular space] + H+ [extracellular space] → Glycyl-Histidyl-Asparagine [cytosol] + H+ [cytosol] | several | - | - | -
Transport of GlyLysCys, Extracellular | Glycyl-Lysyl-Cysteine [extracellular space] + H+ [extracellular space] → Glycyl-Lysyl-Cysteine [cytosol] + H+ [cytosol] | several | - | - | -

Subsystem: Transport, extracellular